One subsystem of Lactobacillus paracasei N1115 (Tjmoutinho/Lactobacillus), a genome-scale metabolic model of Lacticaseibacillus paracasei N1115: 6 reactions and 3 genes.
The model file names no subsystems; reactions are grouped by the subsystem or pathway that their identifiers have in BiGG, VMH, KEGG or MetaCyc, so a group may be only a fragment of its pathway.

reaction | equation | compartment | EC | gene rule | PMID
chenodeoxycholoyltaurine amidohydrolase | H2O + Taurochenodeoxycholate ⇌ Taurine + Chenodiol | cytosol | 3.5.1.24, 3.5.1.74 | 1446494_._3_._peg_._1663 or 1446494_._3_._peg_._235 | -
Taurocholate amidohydrolase | H2O + Taurocholate ⇌ Taurine + Cholate | cytosol | 3.5.1.24 | 1446494_._3_._peg_._1663 or 1446494_._3_._peg_._235 | -
Glycocholate amidohydrolase | H2O + Glycocholate ⇌ Glycine + Cholate | cytosol | 3.5.1.24 | 1446494_._3_._peg_._1663 or 1446494_._3_._peg_._235 | -
Glycochenodeoxycholate amidohydrolase | H2O + Glycochenodeoxycholate ⇌ Glycine + Chenodiol | cytosol | 3.5.1.24 | 1446494_._3_._peg_._1663 or 1446494_._3_._peg_._235 | -
3alpha,7alpha,12alpha-trihydroxy-5beta-cholanoyl-CoA:propanoyl-CoA C-acyltransferase | Propionyl-CoA + Choloyl-CoA ⇌ CoA + 3alpha,7alpha,12alpha-Trihydroxy-5beta-24-oxocholestanoyl-CoA | cytosol | 2.3.1.176 | 1446494_._3_._peg_._2754 | -
Propanoyl-CoA:acetyl-CoA C-acyltransferase | Propionyl-CoA + Chenodeoxycholoyl-CoA ⇌ CoA + 3alpha,7alpha-Dihydroxy-5beta-24-oxocholestanoyl-CoA | cytosol | 2.3.1.176 | 1446494_._3_._peg_._2754 | -

Genes: 1446494_._3_._peg_._1663, 1446494_._3_._peg_._235, 1446494_._3_._peg_._2754

Subsystem: Primary bile acid biosynthesis